Pathway: Homologous recombination - Klebsiella sp. LTGPAF-6F
KEGG pathway kll03440
Organism: Klebsiella sp. LTGPAF-6F (Prokaryotes > Bacteria > Enterobacteria > Klebsiella)
Genes are placed on KEGG's reference pathway by orthology. The organism may not use every step.
Class: Genetic Information Processing > Replication and repair

[Genes]
  BJF97_24565: single-stranded-DNA-specific exonuclease RecJ [K07462; EC 3.1.-.-]
  BJF97_01735: ssDNA-binding protein [K03111]
  BJF97_02080: single-stranded DNA-binding protein [K03111]
  BJF97_02680: single-stranded DNA-binding protein [K03111]
  BJF97_28730: DNA replication/repair protein RecF [K03629]
  BJF97_21690: DNA repair protein RecO [K03584]
  BJF97_07340: recombination protein RecR [K06187]
  BJF97_22735: recombinase RecA [K03553]
  BJF97_00095: DNA polymerase I [K02335; EC 2.7.7.7]
  BJF97_18105: Holliday junction DNA helicase RuvA [K03550]
  BJF97_18100: Holliday junction DNA helicase RuvB [K03551; EC 5.6.2.4]
  BJF97_18110: crossover junction endodeoxyribonuclease RuvC [K01159; EC 3.1.21.10]
  BJF97_28180: ATP-dependent DNA helicase RecG [K03655; EC 5.6.2.4]
  BJF97_23840: exodeoxyribonuclease V subunit beta [K03582; EC 3.1.11.5]
  BJF97_23850: exodeoxyribonuclease V subunit gamma [K03583; EC 3.1.11.5]
  BJF97_23835: exodeoxyribonuclease V subunit alpha [K03581; EC 3.1.11.5]
  BJF97_05795: DNA polymerase III subunit alpha [K02337; EC 2.7.7.7]
  BJF97_28735: DNA polymerase III subunit beta [K02338; EC 2.7.7.7]
  BJF97_07330: DNA polymerase III subunit gamma/tau [K02343; EC 2.7.7.7]
  BJF97_08575: DNA polymerase III subunit delta [K02340; EC 2.7.7.7]
  BJF97_11615: DNA polymerase III subunit delta' [K02341; EC 2.7.7.7]
  BJF97_05970: DNA polymerase III subunit epsilon [K02342; EC 2.7.7.7]
  BJF97_18000: DNA polymerase III subunit theta [K02345; EC 2.7.7.7]
  BJF97_03725: DNA polymerase III subunit chi [K02339; EC 2.7.7.7]
  BJF97_04545: DNA polymerase III subunit psi [K02344; EC 2.7.7.7]
  BJF97_00565: primosomal protein N' [K04066; EC 5.6.2.4]
  BJF97_03380: primosomal replication protein N [K02686]
  BJF97_07315: primosomal replication protein N'' [K04067]
  BJF97_04465: primosomal protein DnaI [K02317]
